One subsystem of 12918_2017_441_MOESM3_ESM (jcapels/boimmg), a genome-scale metabolic model of an organism or community that the file does not name: 45 reactions.

Boundary reactions, extracellular, leaves the system: H+; Sulfate; Fe2+; Fe3+; Bicarbonate; Selenite; H2; 6-Mercaptopurine; Thioguanine; Tegafur; 5-Fluorouracil; Citalopram; Lidocaine.

Boundary reactions, extracellular, both ways: H2O; Phosphate; Magnesium; Sodium; photon (380 to 750 nm, visible spectrum); O2; CO2; Hypoxanthine; HSO3; Sulfur.

Boundary reactions, extracellular, closed by default: Ammonium; Acetate; D-Ribose; Nitrite; L-Histidine; Urea; acetamide; Guanine; Adenine; Allantoate; Allantoin; L-Ornithine; L-Glutamine; Urate; L-Leucine; L-Arginine; Ethanol; Formate; Glycolate; Succinate; D-Lactate.

Boundary reactions, extracellular, enters the system: Nitrate.

Subsystem: Exchange